m9-EX_glc_e7.44-EX_h2o2_e0.5-oxidative_stress_60minContext_Model (extrevaro/e-merlin): Arginine and proline metabolism
Organism: Pseudomonas putida KT2440
39 reactions and 51 genes.
The model file names no subsystems; reactions are grouped by the subsystem or pathway that their identifiers have in BiGG, VMH, KEGG or MetaCyc, so a group may be only a fragment of its pathway.

- N2-Acetyl-L-ornithine + H2O -> Acetate + Ornithine in the cytosol. Acetylornithine deacetylase (EC 3.5.1.14, 3.5.1.16), encoded by PP_1346 or PP_5186.
- Carbamoyl phosphate + Ornithine -> L-Citrulline + H+ + Phosphate in the cytosol. Ornithine carbamoyltransferase (EC 2.1.3.3), encoded by PP_1000 and PP_1079.
- ATP C10H12N5O13P3 + L-Citrulline + L-Aspartate -> AMP C10H12N5O7P + N(omega)-(L-Arginino)succinate + H+ + Diphosphate in the cytosol. Argininosuccinate synthase (EC 6.3.4.5), encoded by PP_1088.
- N(omega)-(L-Arginino)succinate <-> L-Arginine + Fumarate in the cytosol. Argininosuccinate lyase (EC 4.3.2.1), encoded by PP_0184.
- L-Arginine + H+ -> Agmatine + CO2 in the cytosol. Arginine decarboxylase (EC 4.1.1.19), encoded by PP_0567.
- Agmatine + H2O -> Putrescine + Urea CH4N2O in the cytosol. Agmatinase (EC 3.5.3.11), encoded by PP_2196.
- 2-Oxoglutarate + Putrescine -> 4-Aminobutanal + L-Glutamate in the cytosol. Putrescine Transaminase (EC 2.6.1.29, 2.6.1.82), encoded by PP_2180 or PP_5182.
- 4-Aminobutanal + H2O + NAD+ -> 4-Aminobutanoate + 2 H+ + NADH in the cytosol. Aminobutyraldehyde dehydrogenase (EC 1.2.1.-, 1.2.1.19, 1.2.1.3), encoded by PP_1481 or PP_2801 or PP_5278.
- 4-Aminobutanoate + 2-Oxoglutarate -> L-Glutamate + Succinic semialdehyde in the cytosol. 4-aminobutyrate transaminase (EC 2.6.1.19), encoded by PP_0214 or PP_4108.
- N2-Acetyl-L-ornithine + 2-Oxoglutarate <-> N-Acetyl-L-glutamate 5-semialdehyde + L-Glutamate in the cytosol. Acetylornithine transaminase (EC 2.6.1.11), encoded by PP_4481.
- N-Acetyl-L-glutamate 5-semialdehyde + H2O -> Acetate + L-Glutamate 5-semialdehyde in the cytosol. N-acetylornithine deacetylase, encoded by PP_5186.
- L-Glutamate 5-semialdehyde -> 1-Pyrroline-5-carboxylate + H+ + H2O in the cytosol. L-glutamate 5-semialdehyde dehydratase (spontaneous), encoded by PP_s0001.
- 1-Pyrroline-5-carboxylate + 2 H2O + NAD+ -> L-Glutamate + H+ + NADH in the cytosol. 1-pyrroline-5-carboxylate dehydrogenase (EC 1.2.1.88, 1.5.1.12), encoded by PP_4947.
- ATP C10H12N5O13P3 + L-Glutamate -> ADP C10H12N5O10P2 + L-Glutamate 5-phosphate in the cytosol. Glutamate 5-kinase (EC 2.7.2.11), encoded by PP_0691.
- 2-keto-4-methylthiobutyrate + L-Glutamate -> 2-Oxoglutarate + L-Methionine in the cytosol. 2-keto-4-methylthiobutyrate transamination (EC 2.6.1.5, 2.6.1.57), encoded by PP_1972 or PP_3590.
- 2-Oxoglutarate + N2-Succinyl-L-ornithine -> L-Glutamate + N2-Succinyl-L-glutamate 5-semialdehyde in the cytosol. Succinylornithine transaminase (EC 2.6.1.81), encoded by PP_4481.
- Acetyl-CoA + L-Glutamate -> N-Acetyl-L-glutamate + CoA + H+ in the cytosol. N-acetylglutamate synthase (EC 2.3.1.1), encoded by PP_5185.
- N-Acetyl-L-glutamate + ATP C10H12N5O13P3 -> N-Acetyl-L-glutamyl 5-phosphate + ADP C10H12N5O10P2 in the cytosol. Acetylglutamate kinase (EC 2.7.2.8), encoded by PP_5289.
- N-Acetyl-L-glutamate 5-semialdehyde + NADP+ + Phosphate <-> N-Acetyl-L-glutamyl 5-phosphate + H+ + NADPH in the cytosol. N-acetyl-g-glutamyl-phosphate reductase (EC 1.2.1.38), encoded by PP_0432 or PP_3633.
- H2O + NAD+ + N2-Succinyl-L-glutamate 5-semialdehyde -> 2 H+ + NADH + N2-Succinyl-L-glutamate in the cytosol. Succinylglutamic semialdehyde dehydrogenase (EC 1.2.1.71), encoded by PP_4478.
- H2O + N2-Succinyl-L-glutamate -> L-Glutamate + Succinate in the cytosol. Succinylglutamate desuccinylase (EC 3.5.1.96), encoded by PP_4475.
- 1-Pyrroline-5-carboxylate + 2 H+ + NADPH -> NADP+ + L-Proline in the cytosol. Pyrroline-5-carboxylate reductase (EC 1.5.1.2), encoded by PP_3778 or PP_5095.
- FAD + L-Proline -> 1-Pyrroline-5-carboxylate + FADH2 + H+ in the cytosol. Proline dehydrogenase (EC 1.5.-.-, 1.5.99.8), encoded by PP_4947.
- H2O + NADP+ + Succinic semialdehyde -> 2 H+ + NADPH + Succinate in the cytosol. Succinate-semialdehyde dehydrogenase (NADP) (EC 1.2.1.16, 1.2.1.79), encoded by PP_0213 or PP_2488 or PP_3151 or PP_4422.
- L-Arginine + Pyruvate <-> L-Alanine + 2-Oxoarginine in the cytosol. L Arginine pyruvate transaminase (EC 2.6.1.84), encoded by PP_3721.
- H+ + 2-Oxoarginine -> CO2 + 4-Guanidinobutanal in the cytosol. Oxoarginine decarboxylase (EC 4.1.1.75), encoded by PP_1394 or PP_3723.
- 4-Guanidinobutanal + H2O + NAD+ -> 4 Guanidinobutanoate C5H11N3O2 + 2 H+ + NADH in the cytosol. 4 Guanidinobutanoate (EC 1.2.1.54), encoded by PP_5278.
- 4 Guanidinobutanoate C5H11N3O2 + H2O -> 4-Aminobutanoate + Urea CH4N2O in the cytosol. 4-Guanidinobutanoate amidinohydrolase (EC 3.5.3.7), encoded by PP_4523.
- L-Arginine + H+ + H2O -> L-Citrulline + Ammonium in the cytosol. Arginine deiminase (EC 3.5.3.6), encoded by PP_1001.
- L-Citrulline + H+ + Phosphate -> Carbamoyl phosphate + Ornithine in the cytosol. Ornithine carbamoyltransferase  catabolic, encoded by PP_1000.
- Ornithine -> Ammonium + L-Proline in the cytosol. Ornithine cyclodeaminase (EC 4.3.1.12), encoded by PP_3190 or PP_3533 or PP_4431.
- H+ + Ornithine -> CO2 + Putrescine in the cytosol. Ornithine Decarboxylase (EC 4.1.1.17), encoded by PP_0864.
- L-Arginine <-> D-Arginine in the cytosol. Arginine racemase, encoded by PP_3722.
- L-Arginine + Succinyl-CoA -> CoA + H+ + N2-Succinyl-L-arginine in the cytosol. Arginine succinyltransferase (EC 2.3.1.109), encoded by PP_4479 and PP_4480.
- 2 H+ + 2 H2O + N2-Succinyl-L-arginine -> CO2 + 2 Ammonium + N2-Succinyl-L-ornithine in the cytosol. Succinylarginine dihydrolase (EC 3.5.3.23), encoded by PP_4477.
- H2O + L-Prolinylglycine -> Glycine + L-Proline in the cytosol. Aminopeptidase (pro-gly), encoded by PP_0980 or PP_2017.
- L-Arginine + H+ -> Agmatine + CO2 in the periplasm. Arginine decarboxylase (EC 4.1.1.19), encoded by PP_0567.
- 2 ATP C10H12N5O13P3 + L-Glutamine + Bicarbonate + H2O -> 2 ADP C10H12N5O10P2 + Carbamoyl phosphate + L-Glutamate + 2 H+ + Phosphate in the cytosol. Carbamoyl-phosphate synthase (glutamine-hydrolysing) (EC 6.3.5.5), encoded by PP_4723 and PP_4724.
- 5-Methylthio-5-deoxy-D-ribose 1-phosphate <-> 5-Methylthio-5-deoxy-D-ribulose 1-phosphate in the cytosol. 5-methylthioribose-1-phosphate isomerase (EC 5.3.1.23), encoded by PP_1766.

Genes: PP_1346, PP_5186, PP_4481, PP_0980, PP_2017, PP_0567, PP_0184, PP_1088, PP_3721, PP_4723, PP_4724, PP_s0001, PP_5278, PP_0691, PP_4523, PP_1766, PP_1394, PP_3723, PP_1000, PP_1079, PP_3190, PP_3533, PP_4431, PP_0864, PP_4947, PP_3778, PP_5095, PP_2180, PP_5182, PP_4477, PP_4475, PP_4478, PP_0213, PP_2488, PP_3151, PP_4422, PP_1972, PP_3590, PP_1001, PP_3722, PP_0214, PP_4108, PP_1481, PP_2801, PP_5289, PP_5185, PP_2196, PP_0432, PP_3633, PP_4479, PP_4480